Pathway: Polyketide sugar unit biosynthesis - Variovorax sp. PAMC26660
KEGG pathway vaz00523
Organism: Variovorax sp. PAMC26660 (Prokaryotes > Bacteria > Betaproteobacteria > Variovorax)
Projected from a reference pathway through KEGG orthologs, so not all of it need apply to this organism.
Only part of this genome's gene assignments is listed here.
Class: Metabolism > Metabolism of terpenoids and polyketides

## dTDP-L-Rha biosynthesis, Glc-1P => dTDP-L-Rha (module M00793, complete in this genome)
1) D-Glucose 1-phosphate => dTDP-glucose. dTTP + D-Glucose 1-phosphate <=> Diphosphate + dTDP-glucose (R02328, EC 2.7.7.24). Catalysed by glucose-1-phosphate thymidylyltransferase: rfbA (H7F35_15840).
2) dTDP-glucose => dTDP-4-oxo-6-deoxy-D-glucose. dTDP-glucose <=> dTDP-4-oxo-6-deoxy-D-glucose + H2O (R06513, EC 4.2.1.46). Catalysed by dTDP-glucose 4,6-dehydratase: rfbB (H7F35_15830).
3) dTDP-4-oxo-6-deoxy-D-glucose <=> dTDP-4-dehydro-beta-L-rhamnose (R06514, EC 5.1.3.13). Catalysed by dTDP-4-dehydrorhamnose 3,5-epimerase: rfbC (H7F35_15845).
4) dTDP-4-dehydro-beta-L-rhamnose => dTDP-L-rhamnose. dTDP-L-rhamnose + NADP+ <=> dTDP-4-dehydro-beta-L-rhamnose + NADPH + H+ (R02777, EC 1.1.1.133). Catalysed by dTDP-4-dehydrorhamnose reductase: rfbD (H7F35_15835).

## Modules complete in this genome
dTDP-L-Rha biosynthesis, Glc-1P => dTDP-L-Rha (M00793)
